Benzoate degradation in Listeria monocytogenes serotype 1/2a str. 02-5993
Subsystem of 1196180.3 (emmamglass/PATHGENN), a genome-scale metabolic model of Listeria monocytogenes serotype 1/2a str. 02-5993. It holds 7 reactions and 11 genes.
The model file names no subsystems; reactions are grouped by the subsystem or pathway that their identifiers have in BiGG, VMH, KEGG or MetaCyc, so a group may be only a fragment of its pathway.
Gene identifiers with a prefix, such as mll:B1R94_28025, appear to be sequence matches in KEGG and can belong to other species.

1. rxn03864 (rxn03864_c), EC 1.1.1.-
   2-Hydroxycyclohexane-1-carboxyl-CoA + NAD -> 2-Oxocyclohexane-1-carbonyl-CoA + NADH + H+  (cytosol)
   Genes: mll:B1R94_28025

2. 4-Carboxymuconolactone carboxy-lyase (rxn02483_c), EC 4.1.1.44
   4-Carboxymuconolactone + H+ -> 3-oxoadipate-enol-lactone + CO2  (cytosol)
   Genes: mme:Marme_0104 or bst:GYO_2934 or dti:Desti_1528 or rsc:RCFBP_11121

3. 4-Carboxymethylbut-3-en-4-olide enol-lactonohydrolase (rxn02144_c), EC 3.1.1.24
   3-oxoadipate-enol-lactone + H2O <-> 3-Oxoadipate + H+  (cytosol)
   Genes: mfi:DSM1535_1881 or nsp:BMF81_04601 or csg:Cylst_2467

4. 2,3-Dihydroxybenzoate carboxy-lyase (rxn00592_c), EC 4.1.1.46
   2,3-Dihydroxybenzoate + H+ -> Catechol + CO2  (cytosol)
   Genes: psin:CAK95_14285

5. Catechol:oxygen 2,3-oxidoreductase(decyclizing) (rxn00587_c), EC 1.13.11.2
   O2 + Catechol -> 2-Hydroxymuconic semialdehyde + H+  (cytosol)
   Genes: lmn:LM5578_0721

6. 2,3-dihydroxybenzenesulfonate 2,3-dioxygenase (rxn07602_c), EC 1.13.11.2
   3-Sulfocatechol + H2O + O2 -> 2 H+ + Sulfite + 2-Hydroxymuconate  (cytosol)
   Genes: lmn:LM5578_0721

7. 4-oxalocrotonate tautomerase (rxn02788_c), EC 5.3.2.-, 5.3.2.6
   2-Hydroxymuconate <-> 4-Oxalocrotonate  (cytosol)
   Genes: lmo:lmo2564

Genes: mll:B1R94_28025, mme:Marme_0104, bst:GYO_2934, dti:Desti_1528, rsc:RCFBP_11121, mfi:DSM1535_1881, nsp:BMF81_04601, csg:Cylst_2467, psin:CAK95_14285, lmo:lmo2564, lmn:LM5578_0721